A KEGG organism pathway
Organism: Psychrobacter sp. YP14 (Prokaryotes > Bacteria > other Gammaproteobacteria > Psychrobacter)
Genes are placed on KEGG's reference pathway by orthology. The organism may not use every step.

## Genes
DLE54_02280: preprotein translocase subunit SecY [K03076]
DLE54_09715: preprotein translocase subunit SecE [K03073]
DLE54_00820: preprotein translocase subunit SecG [K03075]
secD (DLE54_04750): protein translocase subunit SecD [K03072]
secF (DLE54_04745): protein translocase subunit SecF [K03074]
yajC (DLE54_04755): preprotein translocase subunit YajC [K03210]
DLE54_11600: membrane protein insertase YidC [K03217]
DLE54_09570: preprotein translocase subunit SecA [K03070; EC 7.4.2.8]
DLE54_04055: protein-export chaperone SecB [K03071]
DLE54_03070: signal recognition particle protein [K03106; EC 3.6.5.4]
ffs (DLE54_07615): signal recognition particle sRNA small type [K01983]
DLE54_05095: signal recognition particle-docking protein FtsY [K03110]
DLE54_05880: arsenic-transporting ATPase [K01551; EC 7.3.2.7, 7.3.-.-]
DLE54_11260: twin-arginine translocase TatA/TatE family subunit [K03116]
tatB (DLE54_11265): twin-arginine translocase subunit TatB [K03117]
tatC (DLE54_11270): twin-arginine translocase subunit TatC [K03118]
lepB (DLE54_01905): signal peptidase I [K03100; EC 3.4.21.89]
DLE54_08915: lipoprotein signal peptidase [K03101; EC 3.4.23.36]
DLE54_11955: lipoprotein signal peptidase [K03101; EC 3.4.23.36]

This pathway is Protein export - Psychrobacter sp. YP14.
KEGG pathway psyy03060
Class: Genetic Information Processing > Folding, sorting and degradation
